kegg_model (ArnaudBelcour/kegg2bipartitegraph): Phosphatidylethanolamine (PE) biosynthesis, PA => PS => PE
Organism: an organism or community that the file does not name
3 reactions and 4 genes.

reaction | equation | compartment | EC | gene rule | PMID
R01799: CTP:phosphatidate cytidyltransferase | CTP + Phosphatidate -> Diphosphate + CDP-diacylglycerol | cytosol | - | K00981 | -
R01800: CDP-diacylglycerol:L-serine 3-phosphatidyltransferase | CDP-diacylglycerol + L-Serine -> CMP + Phosphatidylserine | cytosol | - | K00998 or K17103 | -
R02055: phsophatidyl-L-serine carboxy-lyase | Phosphatidylserine -> Phosphatidylethanolamine + CO2 | cytosol | - | K01613 | -

Genes: K00998, K17103, K01613, K00981